One subsystem of FNED7-bin-9 (celawson87/reverseEcology), a genome-scale metabolic model of an organism or community that the file does not name: 5 reactions and 5 genes.
The model file names no subsystems; reactions are grouped by the subsystem or pathway that their identifiers have in BiGG, VMH, KEGG or MetaCyc, so a group may be only a fragment of its pathway.

1. ATP:D-fructose 1-phosphotransferase, EC 2.7.1.3
   ATP + D-Fructose <=> ADP + H+ + D-fructose-1-phosphate  (cytosol)
   Genes: FNED7-bin-9_CDS_1640

2. ATP:D-fructose-1-phosphate 6-phosphotransferase, EC 2.7.1.56
   ATP + D-fructose-1-phosphate <=> ADP + H+ + D-fructose-1,6-bisphosphate  (cytosol)
   Genes: FNED7-bin-9_CDS_2389

3. L-Fuconate hydro-lyase, EC 4.2.1.68
   L-Fuconate <=> H2O + 2-Dehydro-3-deoxy-L-fuconate  (cytosol)
   Genes: FNED7-bin-9_CDS_1771

4. D-Mannose 6-phosphate 1,6-phosphomutase, EC 5.4.2.8
   D-mannose-6-phosphate <=> D-Mannose1-phosphate  (cytosol)
   Genes: FNED7-bin-9_CDS_2547

5. GDP:D-mannose-1-phosphate guanylyltransferase, EC 2.7.7.22
   GDP + D-Mannose1-phosphate <=> Phosphate + GDP-mannose  (cytosol)
   Genes: FNED7-bin-9_CDS_2224 or FNED7-bin-9_CDS_2224

Subsystem: Fructose and mannose metabolism